Murein Biosynthesis in an organism or community that the file does not name
Subsystem of GCF_001424045 (apachecolab/GEM-Generation-Pipeline), a genome-scale metabolic model of an organism or community that the file does not name. It holds 16 reactions and 14 genes.
The model file names no subsystems; reactions are grouped by the subsystem or pathway that their identifiers have in BiGG, VMH, KEGG or MetaCyc, so a group may be only a fragment of its pathway.

- N-Acetyl-D-mannosamine + H2O + Phosphoenolpyruvate <=> N-Acetylneuraminate + Phosphate in the cytosol. N-Acetylneuraminate pyruvate-lyase (EC 2.5.1.56), no gene assigned.
- 2 Undecaprenyl-diphospho-N-acetylmuramoyl-(N-acetylglucosamine)-L-ala-D-glu-meso-2,6-diaminopimeloyl-D-ala-D-ala [cytosol] => 2 H+ [cytosol] + Two linked disacharide pentapeptide murein units (uncrosslinked, middle of chain) [periplasm] + 2 Undecaprenyl diphosphate [cytosol]. Murein polymerizing transglycosylase, encoded by WP_062592459.1 or WP_062595265.1 or WP_062595455.1 or WP_062596372.1 or WP_062596598.1 or (WP_062592466.1 and WP_062595265.1) or (WP_062595265.1 and WP_062596372.1) or (WP_062592466.1 and WP_062595265.1 and WP_062596372.1) or (WP_062592466.1 and WP_062595265.1 and WP_082477345.1).
- Two linked disacharide pentapeptide murein units (uncrosslinked, middle of chain) => D-Alanine + Two disacharide linked murein units, pentapeptide crosslinked tetrapeptide (A2pm->D-ala) (middle of chain) in the periplasm. Murein crosslinking transpeptidase 1A:(A2pm->D-ala) (periplasm), no gene assigned.
- H2O + Two disacharide linked murein units, pentapeptide crosslinked tetrapeptide (A2pm->D-ala) (middle of chain) => D-Alanine + Two disacharide linked murein units, tetrapeptide corsslinked tetrapeptide (A2pm->D-ala) (middle of chain) in the periplasm. Murein D,D-carboxypeptidase (murein5px4p) (periplasm) (EC 3.4.16.4), encoded by WP_062593182.1 or WP_062595988.1 or WP_082477371.1.
- H2O + Two disacharide linked murein units, pentapeptide crosslinked tetrapeptide (A2pm->D-ala) (middle of chain) => D-Alanyl-D-alanine + Two disacharide linked murein units, tripeptide crosslinked tetrapeptide (A2pm->D-ala) (middle of chain) in the periplasm. Murein L,D-carboxypeptidase (murein5px4p) (periplasm) (EC 3.4.17.13), encoded by WP_062594532.1 or WP_062594533.1 or WP_062594741.1 or WP_062596704.1.
- Two linked disacharide pentapeptide murein units (uncrosslinked, middle of chain) => D-Alanyl-D-alanine + Two disacharide linked murein units, pentapeptide corsslinked tripeptide (A2pm->A2pm) (middle of chain) in the periplasm. Murein crosslinking transpeptidase 1B:(A2pm->A2pm) (periplasm), encoded by WP_062594741.1 or WP_062596704.1.
- H2O + Two disacharide linked murein units, pentapeptide corsslinked tripeptide (A2pm->A2pm) (middle of chain) => D-Alanyl-D-alanine + Two disacharide linked murein units, tripeptide crosslinked tripeptide (A2pm->A2pm) (middle of chain) in the periplasm. Murein L,D-carboxypeptidase (murein5px3p) (periplasm) (EC 3.4.17.13), encoded by WP_062594532.1 or WP_062594533.1 or WP_062594741.1 or WP_062596704.1.
- H2O + Two linked disacharide pentapeptide murein units (uncrosslinked, middle of chain) => D-Alanine + Two linked disacharide pentapeptide and tetrapeptide murein units (uncrosslinked, middle of chain) in the periplasm. Murein D,D-carboxypeptidase (murein5p5p) (periplasm) (EC 3.4.16.4), encoded by WP_062593182.1 or WP_062595988.1 or WP_082477371.1.
- H2O + Two linked disacharide pentapeptide and tetrapeptide murein units (uncrosslinked, middle of chain) => D-Alanine + Two linked disacharide tetrapeptide murein units (uncrosslinked, middle of chain) in the periplasm. Murein D,D-carboxypeptidase (murein5p4p) (periplasm) (EC 3.4.16.4), encoded by WP_062593182.1 or WP_062595988.1 or WP_082477371.1.
- H2O + Two linked disacharide tetrapeptide murein units (uncrosslinked, middle of chain) => D-Alanine + Two linked disacharide tetrapeptide and tripeptide murein units (uncrosslinked, middle of chain) in the periplasm. Murein L,D-carboxypeptidase (murein4p4p) (periplasm) (EC 3.4.17.13), encoded by WP_062594532.1 or WP_062594533.1 or WP_062594741.1 or WP_062596704.1.
- H2O + Two linked disacharide tetrapeptide and tripeptide murein units (uncrosslinked, middle of chain) => D-Alanine + Two linked disacharide tripeptide murein units (uncrosslinked, middle of chain) in the periplasm. Murein L,D-carboxypeptidase (murein4p3p) (periplasm) (EC 3.4.17.13), encoded by WP_062594532.1 or WP_062594533.1 or WP_062594741.1 or WP_062596704.1.
- H2O + Two linked disacharide pentapeptide murein units (uncrosslinked, middle of chain) => D-Alanyl-D-alanine + Two linked disacharide pentapeptide and tripeptide murein units (uncrosslinked, middle of chain) in the periplasm. Murein L,D-carboxypeptidase (murein5p5p) (periplasm) (EC 3.4.17.13), encoded by WP_062594532.1 or WP_062594533.1 or WP_062594741.1 or WP_062596704.1.
- H2O + Two linked disacharide pentapeptide and tripeptide murein units (uncrosslinked, middle of chain) => D-Alanine + Two linked disacharide tetrapeptide and tripeptide murein units (uncrosslinked, middle of chain) in the periplasm. Murein D,D-carboxypeptidase (murein5p3p) (periplasm) (EC 3.4.16.4), encoded by WP_062593182.1 or WP_062595988.1 or WP_082477371.1.
- Two linked disacharide pentapeptide murein units (uncrosslinked, middle of chain) [periplasm] + Undecaprenyl-diphospho-N-acetylmuramoyl-(N-acetylglucosamine)-L-ala-D-glu-meso-2,6-diaminopimeloyl-D-ala-D-ala [cytosol] => H+ [cytosol] + Three linked disacharide pentapeptide murein units (uncrosslinked, middle of chain) [periplasm] + Undecaprenyl diphosphate [cytosol]. Murein polymerizing transglycosylase 2 (three linked units), encoded by WP_062595265.1 or WP_062596372.1 or (WP_062592466.1 and WP_062595265.1) or (WP_062595265.1 and WP_062596372.1) or (WP_062592466.1 and WP_062595265.1 and WP_062596372.1) or (WP_062592466.1 and WP_062595265.1 and WP_082477345.1).
- Three linked disacharide pentapeptide murein units (uncrosslinked, middle of chain) => 2 D-Alanine + Three disacharide linked murein units (pentapeptide crosslinked tetrapeptide (A2pm->D-ala) tetrapeptide corsslinked tetrapeptide (A2pm->D-ala)) (middle of chain) in the periplasm. Murein crosslinking transpeptidase 1A:(A2pm->D-ala) (periplasm), no gene assigned.
- H2O + Three disacharide linked murein units (pentapeptide crosslinked tetrapeptide (A2pm->D-ala) tetrapeptide corsslinked tetrapeptide (A2pm->D-ala)) (middle of chain) => D-Alanine + Three disacharide linked murein units (tetrapeptide crosslinked tetrapeptide (A2pm->D-ala) & tetrapeptide corsslinked tetrapeptide (A2pm->D-ala)) (middle of chain) in the periplasm. Murein D,D-carboxypeptidase (murein5px4px4p) (periplasm) (EC 3.4.16.4), encoded by WP_062593182.1 or WP_062595988.1 or WP_082477371.1.

Genes: WP_062594741.1, WP_062596704.1, WP_062593182.1, WP_062595988.1, WP_082477371.1, WP_062594532.1, WP_062594533.1, WP_062592459.1, WP_062595265.1, WP_062595455.1, WP_062596372.1, WP_062596598.1, WP_062592466.1, WP_082477345.1